Reactions with no subsystem in Lacticaseibacillus zeae DSM 20178 = KCTC 3804 (part 2 of 2)
Subsystem of Lactobacillus zeae DSM 20178 = KCTC 3804 (Tjmoutinho/Lactobacillus), a genome-scale metabolic model of Lacticaseibacillus zeae DSM 20178 = KCTC 3804. It holds 299 reactions and 225 genes.

- H2O + GM2 <-> Neu5Ac + GA2 in the cytosol. rxn06752 (EC 3.2.1.18), encoded by 1423816_._3_._peg_._2657.
- Neu5Ac + LacCer <-> H2O + GM3 in the cytosol. rxn06394 (EC 3.2.1.18), encoded by 1423816_._3_._peg_._2657.
- H2O + GT1b <-> Neu5Ac + GD1b in the cytosol. rxn03467 (EC 3.2.1.18), encoded by 1423816_._3_._peg_._2657.
- Neu5Ac + GM1 <-> H2O + GD1a in the cytosol. rxn06760 (EC 3.2.1.18), encoded by 1423816_._3_._peg_._2657.
- CMP-N-acetylneuraminate + GD1a <-> CMP + H+ + GT1b in the cytosol. rxn03185 (EC 2.4.99.8), encoded by 1423816_._3_._peg_._98.
- CMP-N-acetylneuraminate + GM1 <-> CMP + H+ + GD1b in the cytosol. rxn06759 (EC 2.4.99.8), encoded by 1423816_._3_._peg_._98.
- ATP + Nucleoside phosphate <-> ADP + NDP in the cytosol. ATP:nucleoside-phosphate phosphotransferase (EC 2.7.4.4), encoded by 1423816_._3_._peg_._104.
- 24 ATP + 24 D-Alanine + Myristoyllipoteichoic acid (n=24), linked, unsubstituted -> 24 PPi + 24 AMP + 50 H+ + Myristoyllipoteichoic acid (n=24), linked, D-alanine substituted in the cytosol. myristoyl-lipoteichoic acid synthesis (n=24), unlinked, D-alanine substituted, encoded by 1423816_._3_._peg_._1754.
- ATP + 1,2-Diacyl-sn-glycerol ditetradec-7-enoyl <-> ADP + 1,2-ditetradec-7-enoyl-sn-glycerol 3-phosphate in the cytosol. diacylglycerol kinase (n-C14:1) (EC 2.7.1.107), encoded by 1423816_._3_._peg_._214.
- CTP + 1,2-ditetradec-7-enoyl-sn-glycerol 3-phosphate <-> PPi + H+ + CDP-1,2-ditetradec-7-enoylglycerol in the cytosol. CDP-diacylglycerol synthetase (n-C14:1) (EC 2.7.7.41), encoded by 1423816_._3_._peg_._158.
- H2S2O3 + O-Acetyl-L-serine + trdrd -> Acetate + H+ + Sulfite + L-Cysteine + trdox in the cytosol. O3-acetyl-L-serine:thiosulfate 2-amino-2-carboxyethyltransferase (reducing, L-cysteine-forming) (EC 2.5.1.47, 2.5.1.49), encoded by 1423816_._3_._peg_._1159.
- Citrate <-> Acetate + Oxaloacetate in the cytosol. citrate oxaloacetate-lyase (forming acetate from the pro-S carboxymethyl group of citrate) (EC 4.1.3.6), encoded by 1423816_._3_._peg_._3076 or 1423816_._3_._peg_._3075 or 1423816_._3_._peg_._3077.
- NADH + H+ + Menaquinone 8 -> NAD + Menaquinol 8 in the cytosol. NADH dehydrogenase (menaquinone-8 & 0 protons) (EC 1.6.5.3), encoded by 1423816_._3_._peg_._1591.
- UDP-glucose + glucosyl-inner core oligosaccharide lipid A <-> UDP + galactosyl-glucosyl-inner core oligosaccharide lipid A in the cytosol. galactosyltransferase I (LPS core synthesis), encoded by 1423816_._3_._peg_._1903.
- NADH + H+ + 2-Demethylmenaquinone 8 -> NAD + 2-Demethylmenaquinol 8 in the cytosol. quinone reductase (EC 1.6.5.2, 1.6.5.3), encoded by 1423816_._3_._peg_._1591.
- NAD + (R)-Mandelate <-> NADH + H+ + Benzoylformate in the cytosol. rxn02687 (EC 1.1.1.379, 1.2.1.-), encoded by 1423816_._3_._peg_._1609.
- Malonyl-acyl-carrierprotein- + 4-methyl-pentanoyl-ACP -> CO2 + ACP + 6-methyl-3-oxo-heptanoyl-ACP in the cytosol. 4-methyl-pentanoyl-ACP:malonyl-[acyl-carrier-protein] C-acyltransferase (decarboxylating) (EC 2.3.1.0), encoded by 1423816_._3_._peg_._646 and 1423816_._3_._peg_._651.
- ATP + Volemulose <-> ADP + Sedoheptulose 1-phosphate in the cytosol. ATP:sedoheptulose 1-phosphotransferase (EC 2.7.1.3), encoded by 1423816_._3_._peg_._3134.
- NADH + 2 H+ + Riboflavin <-> NAD + Reduced riboflavin in the cytosol. reduced-riboflavin:NAD+ oxidoreductase (EC 1.5.1.30, 1.5.1.41), encoded by 1423816_._3_._peg_._95.
- H+ + ALCTT -> CO2 + ACTN in the cytosol. 2-Acetolactate carboxy-lyase (EC 4.1.1.5), encoded by 1423816_._3_._peg_._3058.
- NAD + TTP <-> NADP + H+ + dTDP in the cytosol. NAD kinase (dTTP) (EC 2.7.1.23), encoded by 1423816_._3_._peg_._895.
- H2O + gly-pro-L -> Glycine + L-Proline in the cytosol. methionyl aminopeptidase, encoded by 1423816_._3_._peg_._2302 or (1423816_._3_._peg_._2886 or 1423816_._3_._peg_._91).
- ATP + CoA + fa4 -> PPi + AMP + fa4coa in the cytosol. FACOAL150(anteiso) (EC 6.2.1.3), encoded by 1423816_._3_._peg_._953.
- L-Lactate + Ubiquinone-8 -> Pyruvate + Ubiquinol-8 in the cytosol. lactate oxidation (EC 1.1.2.3), encoded by 1423816_._3_._peg_._1855 or 1423816_._3_._peg_._2095 or 1423816_._3_._peg_._2460 or 1423816_._3_._peg_._409.
- TPP + ALCTT <-> Pyruvate + 2-Hydroxyethyl-ThPP in the cytosol. 2-Acetolactate pyruvate-lyase (carboxylating) (EC 2.2.1.6), encoded by 1423816_._3_._peg_._3059.
- Malonyl-acyl-carrierprotein- + 6-methyl-heptanoyl-ACP -> CO2 + ACP + 8-methyl-3-oxo-nonanoyl-ACP in the cytosol. 6-methyl-heptanoyl-ACP:malonyl-[acyl-carrier-protein] C-acyltransferase (decarboxylating) (EC 2.3.1.0), encoded by 1423816_._3_._peg_._646 and 1423816_._3_._peg_._651.
- Citramalyl-CoA <-> H2O + Itaconyl-CoA in the cytosol. Citramalyl-CoA hydro-lyase (EC 4.2.1.56), encoded by 1423816_._3_._peg_._2543 or 1423816_._3_._peg_._2930.
- ATP + 1,2-Diisopentadecanoyl-sn-glycerol <-> ADP + 1,2-diisopentadecanoyl-sn-glycerol 3-phosphate in the cytosol. isopentadecanoyl-Diacylglycerol kinase (EC 2.7.1.107), encoded by 1423816_._3_._peg_._214.
- CTP + 1,2-diisopentadecanoyl-sn-glycerol 3-phosphate <-> PPi + H+ + CDP-1,2-diisopentadecanoylglycerol in the cytosol. isopentadecanoyl-phosphatidate cytidylyltransferase (EC 2.7.7.41), encoded by 1423816_._3_._peg_._158.
- H2O + H+ + Biuret <-> CO2 + NH3 + Urea in the cytosol. Biuret amidohydrolase (EC 3.5.1.84), encoded by 1423816_._3_._peg_._415.
- ATP + 1,2-Diacyl-sn-glycerol dioctadec-11-enoyl <-> ADP + 1,2-dioctadec-11-enoyl-sn-glycerol 3-phosphate in the cytosol. diacylglycerol kinase (n-C18:1) (EC 2.7.1.107), encoded by 1423816_._3_._peg_._214.
- CTP + 1,2-dioctadec-11-enoyl-sn-glycerol 3-phosphate <-> PPi + H+ + CDP-1,2-dioctadec-11-enoylglycerol in the cytosol. CDP-diacylglycerol synthetase (n-C18:1) (EC 2.7.7.41), encoded by 1423816_._3_._peg_._158.
- ATP + 1,2-Diacyl-sn-glycerol dihexadecanoyl <-> ADP + 1,2-dihexadecanoyl-sn-glycerol 3-phosphate in the cytosol. diacylglycerol kinase (n-C16:0) (EC 2.7.1.107), encoded by 1423816_._3_._peg_._214.
- CTP + 1,2-dihexadecanoyl-sn-glycerol 3-phosphate <-> PPi + H+ + CDP-1,2-dihexadecanoylglycerol in the cytosol. CDP-diacylglycerol synthetase (n-C16:0) (EC 2.7.7.41), encoded by 1423816_._3_._peg_._158.
- 24 ATP + 24 D-Alanine + Isopentadecanoyllipoteichoic acid (n=24), linked, unsubstituted -> 24 PPi + 24 AMP + 48 H+ + Isopentadecanoyllipoteichoic acid (n=24), linked, D-alanine substituted in the cytosol. isopentadecanoyl-lipoteichoic acid synthesis (n=24), unlinked, D-alanine substituted, encoded by 1423816_._3_._peg_._1754.
- ATP + NH3 + Undecaprenyl-diphospho-N-acetylmuramoyl-(N-acetylglucosamine)-L-alanyl-D-glutamyl-L-lysyl-D-alanyl-D-alanine -> ADP + Phosphate + H+ + Undecaprenyl-diphospho-N-acetylmuramoyl-(N-acetylglucosamine)-L-alanyl-D-glutaminyl-L-lysyl-D-alanyl-D-alanine in the cytosol. Undecaprenyl-diphospho-N-acetylmuramoyl-(N-acetylglucosamine)- (EC 6.3.1.2), encoded by 1423816_._3_._peg_._83.
- H+ + dATP + GMP <-> GDP + dADP in the cytosol. guanylate kinase (GMP:dATP), encoded by 1423816_._3_._peg_._104.
- NAD + 5beta-Cholestane-3alpha,7alpha,26-triol <-> NADH + H+ + 3alpha,7alpha-Dihydroxy-5beta-cholestan-26-al in the cytosol. rxn03282 (EC 1.1.1.1), encoded by 1423816_._3_._peg_._1119 or 1423816_._3_._peg_._2585.
- H2O + Brachiose -> 2 D-Glucose in the cytosol. Isomaltose 6-alpha-D-glucanohydrolase (EC 3.2.1.10), encoded by 1423816_._3_._peg_._1106 or 1423816_._3_._peg_._2002.
- -> RNA transcription in the cytosol. RNA transcription, encoded by 1423816_._3_._peg_._1008 and 1423816_._3_._peg_._1049 and 1423816_._3_._peg_._1050 and 1423816_._3_._peg_._127 and 1423816_._3_._peg_._1387 and 1423816_._3_._peg_._1388 and 1423816_._3_._peg_._1493 and 1423816_._3_._peg_._163 and 1423816_._3_._peg_._223.
- H2O + N-Methylhexanamide <-> Methanamine + Hexanoate in the cytosol. N-Methylhexanamide amidohydrolase (EC 3.5.1.39), encoded by 1423816_._3_._peg_._2117.
- ATP + Protein tyrosine <-> ADP + Protein tyrosine phosphate in the cytosol. ATP:[protein]-L-tyrosine O-phosphotransferase (receptor-type) (EC 2.7.10.1, 2.7.10.2, 2.7.12.1), encoded by 1423816_._3_._peg_._298.
- alpha-D-Hexose 1-phosphate <-> alpha-D-Hexose 6-phosphate in the cytosol. alpha-D-Hexose 1-phosphate 1,6-phosphomutase (EC 5.4.2.2), encoded by 1423816_._3_._peg_._2172.
- 24 ATP + 24 D-Alanine + Isotetradecanoyllipoteichoic acid (n=24), linked, unsubstituted -> 24 PPi + 24 AMP + 48 H+ + Isotetradecanoyllipoteichoic acid (n=24), linked, D-alanine substituted in the cytosol. isotetradecanoyl-lipoteichoic acid synthesis (n=24), unlinked, D-alanine substituted, encoded by 1423816_._3_._peg_._1754.
- H2O + Ala-Leu -> L-Alanine + L-Leucine in the cytosol. aminopeptidase (EC 3.4.13.18), encoded by 1423816_._3_._peg_._2302 or (1423816_._3_._peg_._2886 or 1423816_._3_._peg_._91).
- NAD + Secondary alcohol <-> NADH + H+ + Ketone in the cytosol. Secondary_alcohol:NAD+ oxidoreductase (EC 1.1.1.1), encoded by 1423816_._3_._peg_._1119 or 1423816_._3_._peg_._2585.
- 24 UDP-glucose + Myristoyllipoteichoic acid (n=24), linked, unsubstituted <-> 24 UDP + Myristoyllipoteichoic acid (n=24), linked, glucose substituted in the cytosol. myristoyl-lipoteichoic acid synthesis (n=24), linked, glucose substituted (EC 2.4.1.52), encoded by 1423816_._3_._peg_._1267 or 1423816_._3_._peg_._1268 or 1423816_._3_._peg_._2310 or 1423816_._3_._peg_._2311 or 1423816_._3_._peg_._975 or 1423816_._3_._peg_._976.
- ATP + CoA + fa12 -> PPi + AMP + fa12coa in the cytosol. FACOAL170(anteiso) (EC 6.2.1.3), encoded by 1423816_._3_._peg_._953.
- -> Protein biosynthesis in the cytosol. Protein biosynthesis, encoded by (1423816_._3_._peg_._902 or 1423816_._3_._peg_._930) and 1423816_._3_._peg_._1007 and 1423816_._3_._peg_._1009 and 1423816_._3_._peg_._1010 and 1423816_._3_._peg_._1011 and 1423816_._3_._peg_._1015 and 1423816_._3_._peg_._1016 and 1423816_._3_._peg_._1017 and 1423816_._3_._peg_._1018 and 1423816_._3_._peg_._1019 and 1423816_._3_._peg_._1020 and 1423816_._3_._peg_._1021 and 1423816_._3_._peg_._1022 and 1423816_._3_._peg_._1023 and 1423816_._3_._peg_._1024 and 1423816_._3_._peg_._1025 and 1423816_._3_._peg_._1026 and 1423816_._3_._peg_._1027 and 1423816_._3_._peg_._1028 and 1423816_._3_._peg_._1029 and 1423816_._3_._peg_._1030 and 1423816_._3_._peg_._1031 and 1423816_._3_._peg_._1032 and 1423816_._3_._peg_._1033 and 1423816_._3_._peg_._1034 and 1423816_._3_._peg_._1044 and 1423816_._3_._peg_._1045 and 1423816_._3_._peg_._109 and 1423816_._3_._peg_._116 and 1423816_._3_._peg_._1264 and 1423816_._3_._peg_._1274 and 1423816_._3_._peg_._1310 and 1423816_._3_._peg_._136 and 1423816_._3_._peg_._140 and 1423816_._3_._peg_._1494 and 1423816_._3_._peg_._1503 and 1423816_._3_._peg_._1505 and 1423816_._3_._peg_._152 and 1423816_._3_._peg_._1629 and 1423816_._3_._peg_._1740 and 1423816_._3_._peg_._1841 and 1423816_._3_._peg_._1847 and 1423816_._3_._peg_._203 and 1423816_._3_._peg_._204 and 1423816_._3_._peg_._209 and 1423816_._3_._peg_._219 and 1423816_._3_._peg_._220 and 1423816_._3_._peg_._2273 and 1423816_._3_._peg_._2274 and 1423816_._3_._peg_._2275 and 1423816_._3_._peg_._239 and 1423816_._3_._peg_._2419 and 1423816_._3_._peg_._2455 and 1423816_._3_._peg_._2479 and 1423816_._3_._peg_._2954 and 1423816_._3_._peg_._30 and 1423816_._3_._peg_._3054 and 1423816_._3_._peg_._3066 and 1423816_._3_._peg_._35 and 1423816_._3_._peg_._36 and 1423816_._3_._peg_._368 and 1423816_._3_._peg_._395 and 1423816_._3_._peg_._396 and 1423816_._3_._peg_._437 and 1423816_._3_._peg_._466 and 1423816_._3_._peg_._474 and 1423816_._3_._peg_._62 and 1423816_._3_._peg_._63 and 1423816_._3_._peg_._717 and 1423816_._3_._peg_._720 and 1423816_._3_._peg_._878 and 1423816_._3_._peg_._88 and 1423816_._3_._peg_._90 and 1423816_._3_._peg_._993 and 1423816_._3_._peg_._994.
- Malonyl-acyl-carrierprotein- + 12-methyl-tridecanoyl-ACP -> CO2 + ACP + 14-methyl-3-oxo-pentadecanoyl-ACP in the cytosol. 12-methyl-tridecanoyl-ACP:malonyl-[acyl-carrier-protein] C-acyltransferase (decarboxylating) (EC 2.3.1.0), encoded by 1423816_._3_._peg_._646 and 1423816_._3_._peg_._651.
- ATP + 1,2-Diisohexadecanoyl-sn-glycerol <-> ADP + 1,2-diisohexadecanoyl-sn-glycerol 3-phosphate in the cytosol. isohexadecanoyl-Diacylglycerol kinase (EC 2.7.1.107), encoded by 1423816_._3_._peg_._214.
- CTP + 1,2-diisohexadecanoyl-sn-glycerol 3-phosphate <-> PPi + H+ + CDP-1,2-diisohexadecanoylglycerol in the cytosol. isohexadecanoyl-phosphatidate cytidylyltransferase (EC 2.7.7.41), encoded by 1423816_._3_._peg_._158.
- 24 ATP + 24 D-Alanine + Palmitoyllipoteichoic acid (n=24), linked, unsubstituted -> 24 PPi + 24 AMP + 48 H+ + Palmitoyllipoteichoic acid (n=24), linked, D-alanine substituted in the cytosol. palmitoyl-lipoteichoic acid synthesis (n=24), unlinked, D-alanine substituted, encoded by 1423816_._3_._peg_._1754.
- 24 ATP + 24 D-Alanine + Isohexadecanoyllipoteichoic acid (n=24), linked, unsubstituted -> 24 PPi + 24 AMP + 48 H+ + Isohexadecanoyllipoteichoic acid (n=24), linked, D-alanine substituted in the cytosol. isohexadecanoyl-lipoteichoic acid synthesis (n=24), unlinked, D-alanine substituted, encoded by 1423816_._3_._peg_._1754.
- H2O + H+ + Sepiapterin <-> NH3 + Xanthopterin-B2 in the cytosol. Sepiapterin aminohydrolase (EC 3.5.4.24), encoded by 1423816_._3_._peg_._1563.
- ATP + CoA + hexadecenoate -> PPi + AMP + Hexadecenoyl-CoA in the cytosol. fatty-acid--CoA ligase (hexadecenoate), peroxisomal, encoded by 1423816_._3_._peg_._953.
- 5 H2O + Dextrin -> 6 D-Glucose in the cytosol. Maltodextrin glucosidase (dextrin), encoded by 1423816_._3_._peg_._1106 or 1423816_._3_._peg_._2002.
- 24 UDP-glucose + Anteisopentadecanoyllipoteichoic acid (n=24), linked, unsubstituted <-> 24 UDP + Anteisopentadecanoyllipoteichoic acid (n=24), linked, glucose substituted in the cytosol. anteisopentadecanoyl-lipoteichoic acid synthesis (n=24), linked, glucose substituted (EC 2.4.1.52), encoded by 1423816_._3_._peg_._1267 or 1423816_._3_._peg_._1268 or 1423816_._3_._peg_._2310 or 1423816_._3_._peg_._2311 or 1423816_._3_._peg_._975 or 1423816_._3_._peg_._976.
- UDP-glucosamine <-> UDP-galactosamine in the cytosol. UDPglucosamine 4-epimerase (EC 5.1.3.16), encoded by 1423816_._3_._peg_._1297 or 1423816_._3_._peg_._2698.
- H2O + Arbutin-6P <-> D-glucose-6-phosphate + Quinol in the cytosol. Arbutin 6-phosphate glucohydrolase (EC 3.2.1.86), encoded by 1423816_._3_._peg_._2360 or 1423816_._3_._peg_._2491 or 1423816_._3_._peg_._2552 or 1423816_._3_._peg_._2709 or 1423816_._3_._peg_._2725 or 1423816_._3_._peg_._578.
- H2O + O-Acylcarnitine <-> Carboxylic acid + H+ + Carnitine in the cytosol. O-Acylcarnitine acylhydrolase (EC 3.1.1.28), encoded by 1423816_._3_._peg_._900.
- H2O + Acyl-CoA <-> CoA + Carboxylic acid + 2 H+ in the cytosol. Acyl-CoA hydrolase (EC 3.1.2.18, 3.1.2.19, 3.1.2.20), encoded by 1423816_._3_._peg_._1056 or 1423816_._3_._peg_._3138.
- H2O + Salicin-6P -> D-glucose-6-phosphate + Saligenin in the cytosol. 6-phospho-beta-glucosidase, encoded by 1423816_._3_._peg_._2360 or 1423816_._3_._peg_._2491 or 1423816_._3_._peg_._2552 or 1423816_._3_._peg_._2709 or 1423816_._3_._peg_._2725 or 1423816_._3_._peg_._578.
- ATP + Phycite <-> ADP + D-Erythritol 4-phosphate in the cytosol. ATP:erythritol 4-phosphotransferase (EC 2.7.1.27), encoded by 1423816_._3_._peg_._2701.
- hexadecanoyl-acp + Malonyl-acyl-carrierprotein- -> CO2 + ACP + 3-Oxooctodecanoyl-ACP in the cytosol. 3-Oxooctodecanoyl-ACP:malonyl-[acyl-carrier-protein] C-acyltransferase (decarboxylating) (EC 2.3.1.0), encoded by 1423816_._3_._peg_._646 and 1423816_._3_._peg_._651.
- H2O + 5-Hydroxyisourate -> CO2 + H+ + (R)-Allantoin in the cytosol. rxn04132, no gene assigned.
- L-Lactate + Menaquinone 8 -> Pyruvate + Menaquinol 8 in the cytosol. L-Lactate dehydrogenase (menaquinone) (EC 1.1.2.3), encoded by 1423816_._3_._peg_._1855 or 1423816_._3_._peg_._2095 or 1423816_._3_._peg_._2460 or 1423816_._3_._peg_._409.
- ATP + Viomycin <-> ADP + H+ + O-Phosphoviomycin in the cytosol. ATP:viomycin O-phosphotransferase (EC 2.7.1.103), encoded by 1423816_._3_._peg_._214.
- ATP + 1,2-Dianteisopentadecanoyl-sn-glycerol <-> ADP + 1,2-dianteisopentadecanoyl-sn-glycerol 3-phosphate in the cytosol. anteisopentadecanoyl-Diacylglycerol kinase (EC 2.7.1.107), encoded by 1423816_._3_._peg_._214.
- CTP + 1,2-dianteisopentadecanoyl-sn-glycerol 3-phosphate <-> PPi + H+ + CDP-1,2-dianteisopentadecanoylglycerol in the cytosol. anteisopentadecanoyl-phosphatidate cytidylyltransferase (EC 2.7.7.41), encoded by 1423816_._3_._peg_._158.
- 24 ATP + 24 D-Alanine + Anteisopentadecanoyllipoteichoic acid (n=24), linked, unsubstituted -> 24 PPi + 24 AMP + 47 H+ + Anteisopentadecanoyllipoteichoic acid (n=24), linked, D-alanine substituted in the cytosol. anteisopentadecanoyl-lipoteichoic acid synthesis (n=24), unlinked, D-alanine substituted, encoded by 1423816_._3_._peg_._1754.
- H2O + Se-Adenosylselenohomocysteine <-> Adenosine + Selenohomocysteine in the cytosol. Se-Adenosylselenohomocysteine hydrolase (EC 3.3.1.1), encoded by 1423816_._3_._peg_._2342.
- ATP + Protein histidine <-> ADP + H+ + Protein N-pros-phosphohistidine in the cytosol. ATP:protein-L-histidine N(pi)-phosphotransferase (EC 2.7.13.1), encoded by 1423816_._3_._peg_._1681 or 1423816_._3_._peg_._594.
- ATP + CoA + fa1 -> PPi + AMP + fa1coa in the cytosol. FACOAL140(ISO) (EC 6.2.1.3), encoded by 1423816_._3_._peg_._953.
- 24 UDP-glucose + Isotetradecanoyllipoteichoic acid (n=24), linked, unsubstituted <-> 24 UDP + Isotetradecanoyllipoteichoic acid (n=24), linked, glucose substituted in the cytosol. isotetradecanoyl-lipoteichoic acid synthesis (n=24), linked, glucose substituted (EC 2.4.1.52), encoded by 1423816_._3_._peg_._1267 or 1423816_._3_._peg_._1268 or 1423816_._3_._peg_._2310 or 1423816_._3_._peg_._2311 or 1423816_._3_._peg_._975 or 1423816_._3_._peg_._976.
- CMP-N-acetylneuraminate + GM2 <-> CMP + H+ + GD2 in the cytosol. rxn06750 (EC 2.4.99.8), encoded by 1423816_._3_._peg_._98.
- Isopentenyldiphosphate + pendp -> PPi + H+ + all-trans-Hexaprenyl diphosphate in the cytosol. PPTT (EC 2.5.1.-, 2.5.1.33), encoded by 1423816_._3_._peg_._595.
- Isopentenyldiphosphate + all-trans-Hexaprenyl diphosphate -> PPi + H+ + all-trans-Heptaprenyl diphosphate in the cytosol. trans-hexaprenyltranstransferase (EC 2.5.1.-, 2.5.1.30), encoded by 1423816_._3_._peg_._595.
- Isopentenyldiphosphate + all-trans-Heptaprenyl diphosphate -> PPi + H+ + Farnesylfarnesylgeraniol in the cytosol. rxn12008 (EC 2.5.1.-), no gene assigned.
- Protein serine <-> [Protein]-D-serine in the cytosol. [Protein]-L-serine epimerase (EC 5.1.1.16), encoded by 1423816_._3_._peg_._1757.
- ATP + CoA + fa11 -> PPi + AMP + fa11coa in the cytosol. FACOAL170(ISO) (EC 6.2.1.3), encoded by 1423816_._3_._peg_._953.
- CMP-N-acetylneuraminate + alpha-N-Acetylneuraminyl-2,3-beta-D-galactosyl-R <-> CMP + H+ + alpha-N-Acetylneuraminyl-2,8-alpha-N-acetylneuraminyl-2,3-beta-D- galactosyl-R in the cytosol. CMP-N-acetylneuraminate:alpha-N-acetylneuraminyl-2,3-beta-D-galactoside alpha-2,8-N-acetylneuraminyltransferase (EC 2.4.99.8), encoded by 1423816_._3_._peg_._98.
- H2O + S-Methyl-3-phospho-1-thio-D-glycerate <-> Phosphate + H+ + S-Methyl-1-thio-D-glycerate in the cytosol. S-Methyl-3-phospho-1-thio-D-glycerate phosphohydrolase (EC 3.1.3.14), encoded by 1423816_._3_._peg_._2603.
- 24 UDP-glucose + Isohexadecanoyllipoteichoic acid (n=24), linked, unsubstituted <-> 24 UDP + Isohexadecanoyllipoteichoic acid (n=24), linked, glucose substituted in the cytosol. isohexadecanoyl-lipoteichoic acid synthesis (n=24), linked, glucose substituted (EC 2.4.1.52), encoded by 1423816_._3_._peg_._1267 or 1423816_._3_._peg_._1268 or 1423816_._3_._peg_._2310 or 1423816_._3_._peg_._2311 or 1423816_._3_._peg_._975 or 1423816_._3_._peg_._976.
- 3-Lysolecithin <-> 2-Lysolecithin in the cytosol. Lysolecithin 2,3-acylmutase (EC 5.4.1.1), encoded by 1423816_._3_._peg_._2146 or 1423816_._3_._peg_._2210.
- ATP + CoA + fa3 -> PPi + AMP + fa3coa in the cytosol. FACOAL150(ISO) (EC 6.2.1.3), encoded by 1423816_._3_._peg_._953.
- NAD + Dihydrolipoamide <-> NADH + H+ + Lipoamide in the cytosol. Dihydrolipoamide:NAD+ oxidoreductase (EC 1.8.1.4), encoded by 1423816_._3_._peg_._410.
- 2-Oxoglutarate + H+ + Lipoamide <-> CO2 + S-Succinyldihydrolipoamide in the cytosol. 2-oxoglutarate:[dihydrolipoyllysine-residue succinyltransferase]-lipoyllysine 2-oxidoreductase (decarboxylating, acceptor-succinylating) (EC 1.2.4.2), encoded by 1423816_._3_._peg_._1193.
- ATP + 1,2-Diacyl-sn-glycerol didodecanoyl <-> ADP + 1,2-didodecanoyl-sn-glycerol 3-phosphate in the cytosol. diacylglycerol kinase (n-C12:0) (EC 2.7.1.107), encoded by 1423816_._3_._peg_._214.
- CTP + 1,2-didodecanoyl-sn-glycerol 3-phosphate <-> PPi + H+ + CDP-1,2-didodecanoylglycerol in the cytosol. CDP-diacylglycerol synthetase (n-C12:0) (EC 2.7.7.41), encoded by 1423816_._3_._peg_._158.
- H2O + cellobiose 6-phoshate -> D-Glucose + D-glucose-6-phosphate in the cytosol. 6-phospho-beta-D-glucosyl-(1->4)-D-glucose 6-phosphoglucohydrolase (EC 3.2.1.86), encoded by (1423816_._3_._peg_._2360 or 1423816_._3_._peg_._2491 or 1423816_._3_._peg_._2552 or 1423816_._3_._peg_._2709 or 1423816_._3_._peg_._2725 or 1423816_._3_._peg_._578) or (1423816_._3_._peg_._2360 or 1423816_._3_._peg_._2491 or 1423816_._3_._peg_._2552 or 1423816_._3_._peg_._2709 or 1423816_._3_._peg_._2725 or 1423816_._3_._peg_._578).
- ATP + NH3 + Undecaprenyl-diphospho-N-acetylmuramoyl--N-acetylglucosamine-L-ala-D-glu-meso-2-6-diaminopimeloyl-D-ala-D-ala -> ADP + Phosphate + H+ + Undecaprenyl-diphospho-N-acetylmuramoyl-(N-acetylglucosamine)-L-alanyl-D-glutaminyl-meso-2,6-diaminopimeloyl-D-alanyl-D-alanine in the cytosol. Undecaprenyl-diphospho-N-acetylmuramoyl-(N-acetylglucosamine)- (EC 6.3.1.2), encoded by 1423816_._3_._peg_._83.
- H2O + DKDI -> H+ + DKH in the cytosol. rxn03931 (EC 3.7.1.-), encoded by 1423816_._3_._peg_._1816.
- ATP + DKH <-> ADP + H+ + DKHP in the cytosol. ATP:5-dehydro-2-deoxy-D-gluconate 6-phosphotransferase, encoded by 1423816_._3_._peg_._1817 and 1423816_._3_._peg_._1818.
- AMP + Triphosphate <-> ADP + PPi in the cytosol. adenylate kinase (Inorganic triphosphate), encoded by 1423816_._3_._peg_._1013.
- H2O + 5-Hydroxyisourate -> CO2 + H+ + Allantoin in the cytosol. rxn04133, no gene assigned.
- DOC <-> 20-Hydroxy-3-oxopregn-4-en-21-al in the cytosol. 11-Deoxycorticosterone ketol-isomerase (EC 5.3.1.21), encoded by 1423816_._3_._peg_._2529.
- H2O + Acetamide -> NH3 + Acetate in the cytosol. Acetamide amidohydrolase (EC 3.5.1.4), encoded by 1423816_._3_._peg_._1478.
- Malonyl-acyl-carrierprotein- + 8-methyl-nonanoyl-ACP -> CO2 + ACP + 10-methyl-3-oxo-undecanoyl-ACP in the cytosol. 8-methyl-nonanoyl-ACP:malonyl-[acyl-carrier-protein] C-acyltransferase (decarboxylating) (EC 2.3.1.0), encoded by 1423816_._3_._peg_._646 and 1423816_._3_._peg_._651.
- H2O2 + trdrd -> 2 H2O + trdox in the cytosol. hydrogen peroxide reductase (thioredoxin) (EC 1.11.1.-), encoded by Thioredoxin or Thioredoxin.
- H2O + Cystathionine -> NH3 + Pyruvate + Homocysteine in the cytosol. Cystathionine L-homocysteine-lyase (deaminating) (EC 4.4.1.8), encoded by 1423816_._3_._peg_._1567 or 1423816_._3_._peg_._1568 or 1423816_._3_._peg_._887.
- ATP + 1,2-Diisotetradecanoyl-sn-glycerol <-> ADP + 1,2-diisotetradecanoyl-sn-glycerol 3-phosphate in the cytosol. isotetradecanoyl-Diacylglycerol kinase (EC 2.7.1.107), encoded by 1423816_._3_._peg_._214.
- CTP + 1,2-diisotetradecanoyl-sn-glycerol 3-phosphate <-> PPi + H+ + CDP-1,2-diisotetradecanoylglycerol in the cytosol. isotetradecanoyl-phosphatidate cytidylyltransferase (EC 2.7.7.41), encoded by 1423816_._3_._peg_._158.
- S-Alkyl-L-cysteine S-oxide <-> Dehydroalanine + Alkyl sulfenate in the cytosol. S-Alkyl-L-cysteine S-oxide alkyl-sulfenate-lyase (EC 4.4.1.4), encoded by 1423816_._3_._peg_._1567 or 1423816_._3_._peg_._1568 or 1423816_._3_._peg_._887.
- ATP + CoA + octadecenoate -> PPi + AMP + Octadecenoyl-CoA in the cytosol. fatty-acid--CoA ligase (octadecenoate), encoded by 1423816_._3_._peg_._953.
- ATP + 1,2-Diacyl-sn-glycerol ditetradecanoyl <-> ADP + 1,2-ditetradecanoyl-sn-glycerol 3-phosphate in the cytosol. diacylglycerol kinase (n-C14:0) (EC 2.7.1.107), encoded by 1423816_._3_._peg_._214.
- CTP + 1,2-ditetradecanoyl-sn-glycerol 3-phosphate <-> PPi + H+ + CDP-1,2-ditetradecanoylglycerol in the cytosol. CDP-diacylglycerol synthetase (n-C14:0) (EC 2.7.7.41), encoded by 1423816_._3_._peg_._158.
- 2-Dehydropantoate <-> Formaldehyde + 3-Methyl-2-oxobutanoate in the cytosol. 2-dehydropantoate formaldehyde-lyase (3-methyl-2-oxobutanoate-forming) (EC 2.1.2.11, 4.1.2.12), encoded by 1423816_._3_._peg_._2975.
- NAD + Formaldehyde + Mycothiol <-> NADH + H+ + S-Formylmycothiol in the cytosol. formaldehyde:NAD+ oxidoreductase (mycothiol-formylating) (EC 1.2.1.-, 1.2.1.66), encoded by 1423816_._3_._peg_._1609.
- Malonyl-acyl-carrierprotein- + 10-methyl-undecanoyl-ACP -> CO2 + ACP + 12-methyl-3-oxo-tridecanoyl-ACP in the cytosol. 10-methyl-undecanoyl-ACP:malonyl-[acyl-carrier-protein] C-acyltransferase (decarboxylating) (EC 2.3.1.0), encoded by 1423816_._3_._peg_._646 and 1423816_._3_._peg_._651.
- ATP + 1,2-Diacyl-sn-glycerol dihexadec-9-enoyl <-> ADP + 1,2-dihexadec-9-enoyl-sn-glycerol 3-phosphate in the cytosol. diacylglycerol kinase (n-C16:1) (EC 2.7.1.107), encoded by 1423816_._3_._peg_._214.
- CTP + 1,2-dihexadec-9-enoyl-sn-glycerol 3-phosphate <-> PPi + H+ + CDP-1,2-dihexadec-9-enoylglycerol in the cytosol. CDP-diacylglycerol synthetase (n-C16:1) (EC 2.7.7.41), encoded by 1423816_._3_._peg_._158.
- UDP-glucose + 1,2-Dianteisoheptadecanoyl-sn-glycerol -> UDP + Monoglucosyl-1,2 dianteisoheptadecanoylglycerol in the cytosol. anteisoheptadecanoyl-UDP-glucosyltransferase (monoglucosyl), no gene assigned.
- UDP-glucose + Monoglucosyl-1,2 dianteisoheptadecanoylglycerol -> UDP + Diglucosyl-1,2 dianteisoheptadecanoylglycerol in the cytosol. anteisoheptadecanoyl-UDP-glucosyltransferase (diglucosyl), no gene assigned.
- 24 CDPglycerol + Diglucosyl-1,2 dianteisoheptadecanoylglycerol -> 24 CMP + 24 H+ + Anteisoheptadecanoyllipoteichoic acid (n=24), linked, unsubstituted in the cytosol. anteisoheptadecanoyl-lipoteichoic acid synthesis (n=24), linked, unsubstituted (EC 2.7.8.12), no gene assigned.
- 24 UDP-glucose + Anteisoheptadecanoyllipoteichoic acid (n=24), linked, unsubstituted <-> 24 UDP + Anteisoheptadecanoyllipoteichoic acid (n=24), linked, glucose substituted in the cytosol. anteisoheptadecanoyl-lipoteichoic acid synthesis (n=24), linked, glucose substituted (EC 2.4.1.52), encoded by 1423816_._3_._peg_._1267 or 1423816_._3_._peg_._1268 or 1423816_._3_._peg_._2310 or 1423816_._3_._peg_._2311 or 1423816_._3_._peg_._975 or 1423816_._3_._peg_._976.
- 24 ATP + 24 D-Alanine + Anteisoheptadecanoyllipoteichoic acid (n=24), linked, unsubstituted -> 24 PPi + 24 AMP + 48 H+ + Anteisoheptadecanoyllipoteichoic acid (n=24), linked, D-alanine substituted in the cytosol. anteisoheptadecanoyl-lipoteichoic acid synthesis (n=24), unlinked, D-alanine substituted, encoded by 1423816_._3_._peg_._1754.
- 24 UDP-N-acetylglucosamine + Anteisoheptadecanoyllipoteichoic acid (n=24), linked, unsubstituted -> 24 UDP + Anteisoheptadecanoyllipoteichoic acid (n=24), linked, N-acetyl-D-glucosamine in the cytosol. anteisoheptadecanoyl-lipoteichoic acid synthesis (n=24), linked, N-acetylglucosamine substituted (EC 2.7.8.-), no gene assigned.
- O2 + 2-Octaprenyl-6-methoxyphenol -> H2O + 2-Octaprenyl-6-methoxy-1,4-benzoquinone in the cytosol. 2-octaprenyl-6-methoxyphenol hydroxylase, no gene assigned.
- UDP-glucose + 1,2-Diacyl-sn-glycerol dioctadecanoyl -> UDP + Monoglucosyl-1,2 distearoylglycerol in the cytosol. stearoyl-UDP-glucosyltransferase (monoglucosyl), no gene assigned.
- UDP-glucose + Monoglucosyl-1,2 distearoylglycerol -> UDP + Diglucosyl-1,2 distearoylglycerol in the cytosol. stearoyl-UDP-glucosyltransferase (diglucosyl), no gene assigned.
- 24 CDPglycerol + Diglucosyl-1,2 distearoylglycerol -> 24 CMP + 24 H+ + Stearoyllipoteichoic acid (n=24), linked, unsubstituted in the cytosol. stearoyl-lipoteichoic acid synthesis (n=24), linked, unsubstituted (EC 2.7.8.12), no gene assigned.
- 24 UDP-glucose + Stearoyllipoteichoic acid (n=24), linked, unsubstituted <-> 24 UDP + Stearoyllipoteichoic acid (n=24), linked, glucose substituted in the cytosol. stearoyl-lipoteichoic acid synthesis (n=24), linked, glucose substituted (EC 2.4.1.52), encoded by 1423816_._3_._peg_._1267 or 1423816_._3_._peg_._1268 or 1423816_._3_._peg_._2310 or 1423816_._3_._peg_._2311 or 1423816_._3_._peg_._975 or 1423816_._3_._peg_._976.
- 24 ATP + 24 D-Alanine + Stearoyllipoteichoic acid (n=24), linked, unsubstituted -> 24 PPi + 24 AMP + 48 H+ + Stearoyllipoteichoic acid (n=24), linked, D-alanine substituted in the cytosol. stearoyl-lipoteichoic acid synthesis (n=24), unlinked, D-alanine substituted, encoded by 1423816_._3_._peg_._1754.
- 24 UDP-N-acetylglucosamine + Stearoyllipoteichoic acid (n=24), linked, unsubstituted -> 24 UDP + Stearoyllipoteichoic acid (n=24), linked, N-acetyl-D-glucosamine in the cytosol. stearoyl-lipoteichoic acid synthesis (n=24), linked, N-acetylglucosamine substituted (EC 2.7.8.-), no gene assigned.
- O2 + 2 2-Octaprenylphenol -> 2 2-Octaprenyl-6-hydroxyphenol in the cytosol. 2-octaprenylphenol hydroxylase, no gene assigned.
- H+ + ocdca + Glycerophosphoglycerol -> H2O + 1-Acyl-sn-glycero-3-phosphoglycerol octadecanoyl in the cytosol. Lysophospholipase L1 (2-acylglycerophosphoglycerol, n-C18:0) (periplasm) (EC 3.1.1.5), no gene assigned.
- H+ + ocdca + 1-Acyl-sn-glycero-3-phosphoglycerol octadecanoyl -> H2O + Phosphatidylglycerol dioctadecanoyl in the cytosol. Phospholipase A2 (phosphatidylglycerol, n-C18:0) (periplasm) (EC 3.1.1.4), no gene assigned.
- 2 Phosphatidylglycerol dioctadecanoyl -> Glycerol + Stearoylcardiolipin (B. subtilis) in the cytosol. stearoyl-cardiolipin synthase, no gene assigned.
- UDP-glucose + 1,2-Diisoheptadecanoyl-sn-glycerol -> UDP + Monoglucosyl-1,2 diisoheptadecanoylglycerol in the cytosol. isoheptadecanoyl-UDP-glucosyltransferase (monoglucosyl), no gene assigned.
- UDP-glucose + Monoglucosyl-1,2 diisoheptadecanoylglycerol -> UDP + Diglucosyl-1,2 diisoheptadecanoylglycerol in the cytosol. isoheptadecanoyl-UDP-glucosyltransferase (diglucosyl), no gene assigned.
- 24 CDPglycerol + Diglucosyl-1,2 diisoheptadecanoylglycerol -> 24 CMP + 24 H+ + Isoheptadecanoyllipoteichoic acid (n=24), linked, unsubstituted in the cytosol. isoheptadecanoyl-lipoteichoic acid synthesis (n=24), linked, unsubstituted (EC 2.7.8.12), no gene assigned.
- 24 UDP-glucose + Isoheptadecanoyllipoteichoic acid (n=24), linked, unsubstituted <-> 24 UDP + Isoheptadecanoyllipoteichoic acid (n=24), linked, glucose substituted in the cytosol. isoheptadecanoyl-lipoteichoic acid synthesis (n=24), linked, glucose substituted (EC 2.4.1.52), encoded by 1423816_._3_._peg_._1267 or 1423816_._3_._peg_._1268 or 1423816_._3_._peg_._2310 or 1423816_._3_._peg_._2311 or 1423816_._3_._peg_._975 or 1423816_._3_._peg_._976.
- 24 ATP + 24 D-Alanine + Isoheptadecanoyllipoteichoic acid (n=24), linked, unsubstituted -> 24 PPi + 24 AMP + 48 H+ + Isoheptadecanoyllipoteichoic acid (n=24), linked, D-alanine substituted in the cytosol. isoheptadecanoyl-lipoteichoic acid synthesis (n=24), unlinked, D-alanine substituted, encoded by 1423816_._3_._peg_._1754.
- 24 UDP-N-acetylglucosamine + Isoheptadecanoyllipoteichoic acid (n=24), linked, unsubstituted -> 24 UDP + Isoheptadecanoyllipoteichoic acid (n=24), linked, N-acetyl-D-glucosamine in the cytosol. isoheptadecanoyl-lipoteichoic acid synthesis (n=24), linked, N-acetylglucosamine substituted (EC 2.7.8.-), no gene assigned.
- 45 CDPglycerol + N-Acetyl-beta-D-mannosaminyl-1,4-N-acetyl-D- glucosaminyldiphosphoundecaprenol -> 45 CMP + 45 H+ + Prenol-45n teichoic acid in the cytosol. CDP-glycerol:poly(glycerophosphate) glycerophosphotransferase (EC 2.7.8.12), no gene assigned.
- 45 UDP-glucose + Prenol-45n teichoic acid <-> 45 UDP + Prenol-45n teichoic acid-glucose substituted in the cytosol. Poly(glycerol-phosphate) alpha-glucosyltransferase (EC 2.4.1.52), encoded by 1423816_._3_._peg_._1267 or 1423816_._3_._peg_._1268 or 1423816_._3_._peg_._2310 or 1423816_._3_._peg_._2311 or 1423816_._3_._peg_._975 or 1423816_._3_._peg_._976.
- 45 ATP + 45 D-Alanine + Prenol-45n teichoic acid -> 45 PPi + 45 AMP + 90 H+ + Prenol-45n teichoic acid-alanine substituted in the cytosol. D-alanine-poly(phosphoribitol) ligase (EC 6.1.1.13), encoded by 1423816_._3_._peg_._1751 and 1423816_._3_._peg_._1752 and 1423816_._3_._peg_._1754.
- H2O + 30 UDP-glucose + 30 UDP-N-acetyl-D-galactosamine -> 30 UDP + 30 H+ + 30 UMP + tcam in the cytosol. TECA4S, no gene assigned.
- H2O + Adenosine 3-5-bisphosphate -> Phosphate + AMP in the cytosol. Adenosine 3',5'-bisphosphate 3'-phosphohydrolase (EC 3.1.3.7), no gene assigned.
- H+ + Glycerophosphoethanolamine + ocdca -> H2O + 2-Acyl-sn-glycero-3-phosphoethanolamine (n-C18:0) in the cytosol. Lysophospholipase L2 (2-acylglycerophosphoethanolamine, n-C18:0) (EC 3.1.1.5), no gene assigned.
- H+ + ocdca + 2-Acyl-sn-glycero-3-phosphoethanolamine (n-C18:0) -> H2O + phosphatidylethanolamine dioctadecanoyl in the cytosol. Phospholipase A1 (phosphatidylethanolamine, n-C18:0) (periplasm) (EC 3.1.1.32), no gene assigned.
- S-Adenosyl-L-methionine + Tetrahydropteroyltri-L-glutamate -> S-Adenosyl-homocysteine + H+ + 5-Methyltetrahydropteroyltri-L-glutamate in the cytosol. Methyltransferase (EC 2.1.1.-), encoded by 1423816_._3_._peg_._1972.
- S-Adenosyl-homocysteine + H+ + Menaquinone 7 -> S-Adenosyl-L-methionine + 2dmmq7 in the cytosol. S-adenosylmethione:2-demthylmenaquinone methyltransferase (menaquinone 7), no gene assigned.
- NADH + CO2 + PPi + H+ + 2dmmq7 -> NAD + 1-4-Dihydroxy-2-naphthoate + all-trans-Heptaprenyl diphosphate in the cytosol. 1,4-dihydroxy-2-naphthoate octaprenyltransferase, no gene assigned.
- ATP + H2CO3 + Holo-[carboxylase] <-> ADP + Phosphate + H+ + Carboxybiotin-carboxyl-carrier protein in the cytosol. biotin-carboxyl-carrier-protein:carbon-dioxide ligase (ADP-forming) (EC 6.3.4.14), encoded by 1423816_._3_._peg_._652 and 1423816_._3_._peg_._654.
- Acetyl-CoA + Carboxybiotin-carboxyl-carrier protein -> Malonyl-CoA + Holo-[carboxylase] in the cytosol. Acetyl-CoA:carbon-dioxide ligase (ADP-forming) (EC 6.4.1.2), encoded by (1423816_._3_._peg_._656 or 1423816_._3_._peg_._657) and 1423816_._3_._peg_._655.
- ADPglucose + glycogen(n-1) <-> ADP + Glycogen in the cytosol. glycogen synthase (ADPGlc) (EC 2.4.1.21), encoded by 1423816_._3_._peg_._1316.
- Phosphate + Glycogen <-> Glucose-1-phosphate + glycogen(n-1) in the cytosol. 1,4-alpha-glucan-branching enzyme, encoded by 1423816_._3_._peg_._1315.